1367477.3 (emmamglass/ProbioticsAndWomensHealth): Reactions with no subsystem
Organism: Bacillus infantis NRRL B-14911
116 reactions and 248 genes.
Identifiers like salq:SYNTR_2283 are KEGG genes, often of other species, which seem to stand in for this genome's matching genes.

1. Pled (rxn26310_c), EC 2.7.7.65
   2 GTP ⇌ 2 PPi + cdiGMP + 2 H+  (cytosol)
   Genes: salq:SYNTR_2283 or ade:Adeh_2393 or mbu:Mbur_2108 or dap:Dacet_1843 or mhor:MSHOH_2111 or gtl:EP073_05690 or jab:VN23_13485 or gtl:EP073_00665 or gsk:KN400_1695 or ipo:Ilyop_0501 or htq:FRZ44_16180 or grc:GI584_19730 or bif:N288_06050 or gba:J421_2715 or paco:AACT_2886 or bon:A361_26470 or gsb:GSUB_10625 or kst:KSMBR1_1896 or dov:DSCO28_27300 or tjr:TherJR_1765 or vim:GWK91_08130 or cyj:Cyan7822_4020 or bip:Bint_0999 or hoh:Hoch_0319 or ott:OTT_1084 or din:Selin_0942 or sino:SS05631_c10520 or asoc:CB4_03438 or bif:N288_19860 or nap:C3L23_05350 or psuu:Psuf_074940 or pht:BLM14_10260 or dgg:DGI_2473 or mhaz:BHR79_03895 or aab:A4R43_11530 or cck:Ccar_12450 or dao:Desac_1272

2. Phosphodiesterase (Misleading) (rxn26073_c), EC 3.1.4.52
   H2O + cdiGMP ⇌ 5'-Phosphoguanylyl(3'->5')guanosine + H+  (cytosol)
   Genes: bsan:CHH28_07175 or amal:I607_15875 or lbq:CKQ53_14005 or sks:FCN78_13890 or end:A4308_12515 or cama:F384_07100 or scot:HBA18_16695 or salh:HMF8227_02526 or mad:HP15_p187g91 or cfar:CI104_13055

3. ATP:adenylylsulfate 3'-phosphotransferase (rxn03372_c), EC 2.7.1.25
   Adenylylselenate + ATP ⇌ 3'-Phosphoadenylylselenate + ADP + H+  (cytosol)
   Genes: bif:N288_11315 or bif:N288_13275 or nmv:NITMOv2_0338 or fer:FNB15_04195 or rpc:RPC_4017 or pmob:HG718_01310

4. Cyanoglycoside glucohydrolase (rxn32425_c), EC 3.2.1.21
   Cyanoglycoside + H2O ⇌ Cyanohydrin + D-Glucose  (cytosol)
   Genes: mfol:DXT68_14260 or now:GBF35_11770 or bif:N288_05115 or noa:BKM31_32915

5. B-Galactosidase (rxn29965_c), EC 3.2.1.108, 3.2.1.23
   D-Glucose + Galactose → LACT + H2O  (cytosol)
   Genes: lrs:PX52LOC_03356 or bif:N288_02195 or taj:C1A40_05145 or kpnk:BN49_2708

6. N-Acetylmuramoyl-Ala amidohydrolase (rxn02875_c), EC 3.5.1.28
   N-Acetylmuramoyl-Ala + H2O ⇌ N-Acetyl-D-muramoate + L-Alanine  (cytosol)
   Genes: bif:N288_00930 or bif:N288_08215 or bse:Bsel_3073 or gtn:GTNG_1198 or meku:HUW50_06090 or bif:N288_10290 or bai:BAA_5501 or bmet:BMMGA3_02310 or roc:HF520_02550 or bif:N288_10585 or bso:BSNT_09884 or sje:AAV35_002450 or bcz:BCE33L3380 or bif:N288_24060 or bmq:BMQ_1284 or ocb:CV093_18635 or cbol:CGC65_22710 or gli:GLN3_08550 or bif:N288_17155 or dov:DSCO28_44340 or btf:YBT020_15410 or bif:N288_23440 or beo:BEH_23140 or bon:A361_24445 or bif:N288_18825 or bmeg:BG04_76 or sscu:CEP64_13650 or dfg:B0537_14065 or phc:BBI08_09055 or cth:Cthe_0605 or apac:S7S_15770

7. Protein biosynthesis (protein_rxn)
   0.5 L-Alanine + 0.25 L-Arginine + 0.5 L-Asparagine + 0.5 L-Aspartate + 0.05 L-Cysteine + 0.25 L-Glutamine + 0.5 L-Glutamate + 0.5 Glycine + 0.05 L-Histidine + 0.5 L-Isoleucine + 0.5 L-Leucine + 0.5 L-Lysine + 0.25 L-Methionine + 0.5 L-Phenylalanine + 0.25 L-Proline + 0.5 L-Serine + 0.5 L-Threonine + 0.05 L-Tryptophan + 0.25 L-Tyrosine + 0.5 L-Valine + H2O + 20 ATP → Protein biosynthesis + 20 ADP + 20 Phosphate  (cytosol)

8. Biomass Reaction (biomass_GmPos)
   0.4 Protein biosynthesis + 0.15 RNA transcription + 0.05 DNA replication + 0.05 Lipid + 0.2 Cell Wall polymer + 0.2 Cofactor Pool + 20 H2O + 20 ATP → Biomass + 20 ADP + 20 Phosphate  (cytosol)

9. 3'(2'),5'-BISPHOSPHATE-NUCLEOTIDASE-RXN (rxn32810_c), EC 3.1.3.7
   Adenosine 3-5-bisphosphate + H2O → Phosphate + AMP  (cytosol)
   Genes: mbas:ALGA_2624 or bip:Bint_1164 or bif:N288_19680 or dat:HRM2_10850 or pdh:B9T62_09705 or cmr:Cycma_4019

10. 2-dehydro-L-idonate:NADP+ 5-oxidoreductase (rxn15833_c), EC 1.1.1.274
   2-Dehydro-D-galactonate + NADP ⇌ 2,5-diketo-D-gluconate + NADPH + H+  (cytosol)
   Genes: amd:AMED_6780 or tap:GZ22_07625 or kit:CFP65_6070 or sdp:NCTC12225_01384

11. (FeFe)-hydrogenase (rxn35454_c), EC 1.12.7.2, 1.12.99.-
   2 Reducedferredoxin + 2 H+ ⇌ 2 Oxidizedferredoxin + H2  (cytosol)
   Genes: barc:AOA65_1904 or atm:ANT_22050 or mfo:Metfor_0144

12. 2-oxoglutarate synthase (rxn31312_c), EC 1.2.7.3
   CO2 + H+ + Succinyl-CoA + Reducedferredoxin ⇌ CoA + 2-Oxoglutarate + Oxidizedferredoxin  (cytosol)
   Genes: bif:N288_10160 or bif:N288_10165

13. Zeta Carotene Hydrogen Donor Oxygen Oxidoreductase (rxn31452_c)
   Neurosporene + H2 → zeta-Carotene  (cytosol)
   Genes: bif:N288_02885 or bif:N288_07335 or bif:N288_07340

14. rxn41598_c, EC 1.18.6.2
   12 Reduced-ferredoxins + 40 H2O + 40 ATP + N2 ⇌ 12 Oxidized-ferredoxins + 40 ADP + 40 Phosphate + 2 NH3 + 26 H+ + 3 H2  (cytosol)

15. menaquinol:O2 oxidoreductase (H+-transporting) (rxn16334_c), EC 1.10.3.12
   2 Menaquinol + O2 ⇌ 2 mql7 + 2 H2O  (cytosol)
   Genes: bif:N288_20255 or bif:N288_20250 or bif:N288_20245 or vil:CFK37_17565 or bif:N288_20240

16. Plastoquinol:oxidized-plastocyanin oxidoreductase (rxn12059_c), EC 1.10.9.1
   Plastoquinol-9 + 2 Oxidized plastocyanin ⇌ Plastoquinone A + 2 Reduced plastocyanin + 2 H+  (cytosol)
   Genes: geb:GM18_0922

17. Plastoquinol:oxidized-plastocyanin oxidoreductase (rxn11995_c), EC 1.10.9.1
   Plastoquinol-1 + 2 Oxidized plastocyanin ⇌ Plastoquinone-1 + 2 H+ + 2 Reduced plastocyanin  (cytosol)
   Genes: geb:GM18_0922

18. 4-(phosphonooxy)threonine:NAD oxidoreductase (rxn11663_c), EC 1.1.1.262
   NAD + 4-(Phosphonooxy)-threonine → NADH + CO2 + 3-Amino-2-oxopropyl phosphate  (cytosol)
   Genes: rhj:HZY79_12550 or rhk:Kim5_PC00514

19. dTDPglucose 4-epimerase (rxn32605_c), EC 5.1.3.2
   dTDPglucose ⇌ dTDP-galactose  (cytosol)
   Genes: bha:BH2891 or bif:N288_23245 or afa:UZ73_07045 or bif:N288_23265 or bif:N288_02135 or baco:OXB_0094 or bcb:BCB4264_A0510 or mtho:MOTHE_c06240 or bif:N288_23215

20. (S)-2-Acetolactate pyruvate-lyase (carboxylating) (rxn34626_c), EC 2.2.1.6
   2-Hydroxyethyl-ThPP + Pyruvate ⇌ (2S)-2-hydroxy-2-methyl-3-oxobutanoate + TPP  (cytosol)
   Genes: bif:N288_19285 or bif:N288_19290

21. (S)-2-Aceto-2-hydroxybutanoate pyruvate-lyase (carboxylating) (rxn31792_c), EC 2.2.1.6
   2-Oxobutyrate + 2-Hydroxyethyl-ThPP ⇌ 2-Aceto-2-hydroxybutanoate + TPP  (cytosol)
   Genes: bif:N288_19285 or bif:N288_19290

22. 2-Acetolactate pyruvate-lyase (carboxylating) (rxn33391_c), EC 2.2.1.6
   Pyruvate + 2-Hydroxyethyl-ThPP ⇌ TPP + ALCTT  (cytosol)
   Genes: bif:N288_19285 or bif:N288_19290

23. ferreirin:NADP+ oxidoreductase (rxn04418_c), EC 1.3.1.45
   Dehydroferreirin + NADPH + 2 H+ ⇌ Ferreirin + NADP  (cytosol)
   Genes: halu:HUG12_18365

24. Monocarboxylic acid amide amidohydrolase (rxn06522_c), EC 3.5.1.4
   Monocarboxylic acid amide + H2O ⇌ Carboxylic acid + NH3  (cytosol)
   Genes: pjd:Pjdr2_0528 or bif:N288_03180 or pbd:PBOR_08270 or bif:N288_03170 or paej:H70737_07045 or vei:Veis_0353 or lagg:B0E33_10030

25. (5-L-Glutamyl)-Peptide:Se-Methylselenocysteine 5-Glutamyltransferase (rxn06817_c), EC 2.3.2.2
   Se-Methylselenocysteine + (5-L-Glutamyl)-peptide ⇌ 5-L-Glutamyl-Se-methylselenocysteine + Peptide  (cytosol)
   Genes: hpaz:K756_11830 or bif:N288_23595 or bif:N288_03890 or bif:N288_14885

26. gamma-glutamyltranspeptidase family protein (rxn31675_c), EC 2.3.2.2
   Leukotriene C4 + H2O ⇌ LTD4 + 2-Aminoglutaric acid  (cytosol)
   Genes: hpaz:K756_11830 or bif:N288_23595 or bif:N288_03890 or bif:N288_14885

27. Gamma Glutamyl Beta Aminopropiononitrile Amidohydrolase (rxn31443_c)
   2-Aminoglutaric acid + H+ + L-3-Cyanoalanine → gamma-Glutamyl-3-aminopropiononitrile + H2O + CO2  (cytosol)
   Genes: hpaz:K756_11830 or bif:N288_23595 or bif:N288_03890 or bif:N288_14885

28. NADH:(quinone-acceptor) oxidoreductase (rxn06429_c), EC 1.6.5.2
   Vitamin K + NADH + H+ ⇌ Reduced Vitamin K + NAD  (cytosol)
   Genes: asx:CDL62_16790 or bif:N288_13900 or pbv:AR543_02045 or bif:N288_05375 or dgi:Desgi_2643 or skl:C7J89_00915

29. Melibiose Galactohydrolase (Glc-A) (rxn34775_c)
   H2O + Melibiose ⇌ Galactose + ALPHA-D-GLUCOSE  (cytosol)
   Genes: ppsc:EHS13_21335 or bif:N288_02200

30. Udp Glucose Nad 6 Oxidoreductase (rxn31394_c)
   H2O + NAD + UDP-glucose → NADH + 4 H+ + UDPglucuronate  (cytosol)
   Genes: bif:N288_24265 or bif:N288_13685 or sst:SSUST3_0748 or ahk:NCTC10172_01354 or lrm:LRC_01090

31. Alpha-D-Glucuronate:N-Acetyl-Beta-D-Galactosaminyl-(1->4)-Beta-D-Glucuronosyl-Proteoglycan 3-Beta-Glucuronosyltransferase (rxn07241_c), EC 2.4.1.226
   N-Acetyl-beta-D-galactosaminyl-(1->4)-beta-D- glucuronosylproteoglycan + UDPglucuronate ⇌ beta-D-Glucuronosyl-(1->3)-N-acetyl-beta-D-galactosaminyl-(1->4)- beta-D-glucuronosylproteoglycan + UDP  (cytosol)
   Genes: this:HZT40_01845 or ag:BAC00523 or aym:YM304_30210

32. Hydrogen Sulfide Nadp Oxidoreductase (rxn31408_c)
   3 H2O + NADP + H2S ⇌ NADPH + 5 H+ + Sulfite  (cytosol)
   Genes: bmyc:DJ92_1849

33. O3-Acetyl-L-serine acetate-lyase (adding hydrogen sulfide) (rxn33241_c), EC 2.5.1.47, 2.5.1.49
   H2S2O3 + O-Acetyl-L-serine + trdrd ⇌ Acetate + H+ + Sulfite + L-Cysteine + trdox  (cytosol)
   Genes: toc:Toce_0711 or pfla:Pflav_073950 or cbut:ATN24_11125 or bif:N288_00455 or bif:N288_21165 or bif:N288_20065 or bko:CKF48_03020

34. acetate:[acyl-carrier-protein] ligase (AMP-forming) (rxn16317_c), EC 6.2.1.35
   ATP + Acetate + ACP ⇌ PPi + AMP + H+ + Acetyl-ACP  (cytosol)

35. O-Succinylhomoserine (Thiol)-Lyase (rxn32907_c), EC 2.5.1.48
   L-Cysteine + O-Succinyl-L-homoserine → Succinate + H+ + Cystathionine  (cytosol)
   Genes: bif:N288_12465

36. Nicotinate Nucleotide Pyrophosphate Phosphoribosyltransferase Carboxylating (rxn31437_c)
   3 Quinolinate + H+ + 5 PRPP → 13 CO + 6 PPi + 3 Nicotinate ribonucleotide  (cytosol)
   Genes: bif:N288_18950

37. 2-Propyn-1-al:NAD+ oxidoreductase (rxn32956_c), EC 1.2.1.3
   2-Propyn-1-al + H2O + NAD ⇌ Propynoate + NADH + 2 H+  (cytosol)
   Genes: bif:N288_02875 or bif:N288_12280 or bif:N288_14955 or bif:N288_04285 or bif:N288_11990

38. Alpha-Amylase, Amy3, Putative / 1,4-Alpha-D-Glucan Glucanohydrolase, Putative (rxn31228_c), EC 3.2.1.1
   Starch ⇌ Dextrin  (cytosol)
   Genes: afl:Aflv_2188

39. Methanol Hydrogen Peroxide Oxidoreductase (rxn31397_c), EC 1.11.1.21, 1.11.1.6, 1.11.1.7
   H2O2 + Methanol → Formaldehyde + 2 H2O  (cytosol)
   Genes: bif:N288_13030 or bif:N288_14560 or rsa:RSal33209_0845 or bif:N288_02525 or bif:N288_24630

40. tRNA-guanine:queuine tRNA-ribosyltransferase (rxn06485_c), EC 2.4.2.29
   Base Q + tRNA guanine ⇌ tRNA queuine + Guanine  (cytosol)
   Genes: psf:PSE_3210 or bif:N288_18890

41. Acetaldehyde oxime hydro-lyase (rxn02030_c), EC 4.99.1.5
   Aldoxime ⇌ R-CN + H2O  (cytosol)
   Genes: noh:G5V57_16060

42. Cytochrome C Oxidase (rxn33884_c), EC 1.7.2.1, 1.9.3.1
   O2 + 4 H+ + 4 Cytochrome c2+ ⇌ 2 H2O + 4 Cytochrome c3+  (cytosol)
   Genes: bif:N288_08960 or bif:N288_08955 or bif:N288_16695 or hhy:Halhy_4875 or bif:N288_16700 or msv:Mesil_2021 or dex:HWD60_17585 or bif:N288_08965

43. N-acyl-L-homoserine-lactone lactonohydrolase (rxn14399_c), EC 3.1.1.81
   N-Acyl-L-homoserine lactone + H2O ⇌ N-Acyl-L-homoserine + H+  (cytosol)
   Genes: max:MMALV_16270 or gac:GACE_1504

44. 15-cis-phytoene:plastoquinone oxidoreductase (rxn16495_c), EC 1.3.5.5
   15-cis-Phytoene + 2 Plastoquinone ⇌ (6E,10Z,12E,14E,16Z,18E,20E,22Z,26E)-2,6,10,14,19,23,27,31-octamethyldotriaconta-2,6,10,12,14,16,18,20,22,26,30-undecaene + 2 Plastoquinol  (cytosol)
   Genes: bbe:BBR47_19760

45. R07510 (rxn32292_c), EC 1.14.99.-
   15-cis-Phytoene → 9,9'-Di-cis-zeta-carotene + 4 H+  (cytosol)
   Genes: bbe:BBR47_19760

46. Histidinol dehydrogenase (rxn28381_c), EC 1.1.1.23
   H2O + 2 NAD + L-Histidinol ⇌ 2 NADH + 3 H+ + L-Histidine  (cytosol)
   Genes: bcv:Bcav_2396 or bif:N288_21705

47. rxn03282 (rxn03282_c), EC 1.1.1.1
   5beta-Cholestane-3alpha,7alpha,26-triol + NAD ⇌ NADH + H+ + 3alpha,7alpha-Dihydroxy-5beta-cholestan-26-al  (cytosol)
   Genes: rpc:RPC_2974 or bxe:Bxe_B2518 or btk:BT9727_0165

48. 3alpha,7alpha-Dihydroxy-5beta-cholestan-26-al:NAD+ oxidoreductase (rxn33557_c), EC 1.2.1.3
   3alpha,7alpha-Dihydroxy-5beta-cholestan-26-al + H2O + NAD ⇌ 3alpha,7alpha-Dihydroxy-5beta-cholestanate + NADH + 2 H+  (cytosol)
   Genes: bif:N288_02875 or bif:N288_12280 or bif:N288_14955 or bif:N288_04285 or bif:N288_11990

49. Dihydrolipoyllysine-Residue (2-Methylpropanoyl)Transferase, Isovaleryl-Coa Forming (rxn35539_c), EC 2.3.1.168
   S-(3-Methylbutanoyl)-dihydrolipoamide + CoA ⇌ Dihydrolipoamide + Isovaleryl-CoA  (cytosol)
   Genes: bif:N288_17720

50. Dihydrolipoamide Dehydrogenase (rxn38078_c), EC 1.8.1.4
   NAD + Dihydrolipoamide ⇌ NADH + H+ + Lipoamide  (cytosol)
   Genes: bif:N288_11530 or bif:N288_08800 or bif:N288_17735

51. 3-Methyl-2-Oxobutanoate:Lipoamide Oxidoreductase(Decarboxylating And Acceptor-2-Methylpropanoylating) (rxn30541_c), EC 1.2.4.4
   Lipoamide + H+ + 3-Methyl-2-oxobutanoate → S-(2-Methylpropionyl)-dihydrolipoamide + CO2  (cytosol)
   Genes: bif:N288_17725 or bif:N288_23255 or bif:N288_17730 or sta:STHERM_c19760

52. 2-oxoisovalerate dehydrogenase, putative / 3-methyl-2-oxobutanoate dehydrogenase, putative / branched-chain alpha-keto acid dehydrogenase E1 alpha subunit, putative (rxn31250_c), EC 1.2.4.4
   2-Oxo-3-methylvalerate + H+ + Lipoamide ⇌ S-(2-Methylbutanoyl)-dihydrolipoamide + CO2  (cytosol)
   Genes: bif:N288_17725 or bif:N288_23255 or bif:N288_17730 or sta:STHERM_c19760

53. Dihydrolipoyllysine-Residue (2-Methylpropanoyl)Transferase, 2-Methylbutanoyl-Coa Forming (rxn35537_c), EC 2.3.1.168
   CoA + S-(2-Methylbutanoyl)-dihydrolipoamide ⇌ 2-Methylbutyryl-CoA + Dihydrolipoamide  (cytosol)
   Genes: bif:N288_17720

54. PYRUVATEDECARB-RXN (rxn38276_c), EC 1.2.4.1
   Pyruvate + H+ + Lipoamide → CO2 + S-Acetyldihydrolipoamide  (cytosol)
   Genes: bif:N288_08790 or bif:N288_11520 or bif:N288_11515 or bif:N288_08785

55. [enzyme]-S-sulfanylcysteine:tRNA-uridine sulfurtransferase(ATP-hydrolysing) (rxn14132_c), EC 2.8.1.4
   tRNA uridine + C15812 + ATP ⇌ tRNA containing s2U + C15811 + PPi + AMP  (cytosol)
   Genes: bif:N288_18775

56. Fructokinase (rxn33497_c), EC 2.7.1.1, 2.7.1.4
   ATP + D-Fructose ⇌ ADP + H+ + D-fructose-6-phosphate  (cytosol)
   Genes: bif:N288_22765 or cthm:CFE_0367

57. R05659 (rxn15544_c)
   2-Inosose → D-2,3-Diketo 4-deoxy-epi-inositol + H2O  (cytosol)
   Genes: cohn:KCTCHS21_33960

58. R08125 (rxn15724_c), EC 3.5.-.-
   H2O + Fructoselysine 6-phosphate ⇌ D-Lysine + beta-D-Glucose 6-phosphate  (cytosol)
   Genes: bif:N288_10505 or apak:AP3564_15370

59. 6-Phospho-Beta-D-Glucosyl-(1->4)-D-Glucose 6-Phosphoglucohydrolase (rxn15078_c), EC 3.2.1.86
   cellobiose 6-phoshate + H2O ⇌ beta-D-Glucose + beta-D-Glucose 6-phosphate  (cytosol)
   Genes: bif:N288_10570 or bif:N288_14185 or bif:N288_05165 or bif:N288_22775 or bif:N288_22835

60. Protein N6 Octanoyl Lysine Sulfur Sulfurtransferase (rxn31528_c)
   2 S + Protein N6-(octanoyl)lysine + S-Adenosyl-L-methionine ⇌ 5'-Deoxyadenosine + L-Methionine + H+ + Protein N6-(lipoyl)lysine  (cytosol)
   Genes: bif:N288_21055

61. Acyl-CoA:methylmalonyl-CoA C-acyltransferase (decarboxylating, oxoacyl- and enoyl-reducing) (rxn15529_c), EC 2.3.1.111
   NADPH + 4 H+ + L-methylmalonyl-CoA + Acyl-CoA ⇌ Multi-methyl-branched acyl-CoA + H2O + NADP + CoA + CO2  (cytosol)
   Genes: gti:FXF46_12120

62. 2-Methyl-3-oxopropanoate:NAD+ oxidoreductase (CoA-propanoylating) (rxn00671_c), EC 1.2.1.27
   3-Oxo-2-methylpropanoate + NAD + CoA ⇌ NADH + CO2 + Propionyl-CoA  (cytosol)
   Genes: bif:N288_13890 or bif:N288_11945

63. R05617_c (rxn31476_c)
   14 Farnesylfarnesylgeraniol + 37 1-4-Dihydroxy-2-naphthoate ⇌ 27 CO2 + 14 PPi + 135 H+ + 47 2dmmq7  (cytosol)
   Genes: bif:N288_20425

64. CTP:tRNA cytidylyltransferase (rxn16221_c), EC 2.7.7.72
   tRNA with a 3' cytidine + CTP ⇌ tRNA with a 3' CC + PPi + H+  (cytosol)
   Genes: bif:N288_16910 or dwd:DSCW_07970

65. ATP:tRNA adenylyltransferase (rxn16223_c), EC 2.7.7.72
   tRNA with a 3' CC + ATP ⇌ tRNA with a 3' CCA end + PPi + H+  (cytosol)
   Genes: bif:N288_16910 or dwd:DSCW_07970

66. Purine-Nucleoside:Phosphate Ribosyltransferase (rxn01684_c), EC 2.4.2.1
   Purine + Ribose 1-phosphate → Nebularine + Phosphate  (cytosol)
   Genes: bif:N288_17450 or pcat:Pcatena_11530 or bif:N288_16110

67. Glucose 6-Phosphate Dehydrogenase (G6P-A) (rxn35355_c), EC 1.1.1.49
   NADP + 6-O-phosphonato-alpha-D-glucopyranose ⇌ NADPH + H+ + 6-phospho-D-glucono-1-5-lactone  (cytosol)
   Genes: bif:N288_17625

68. ATP:N-acetyl-D-glucosamine 1-phosphotransferase (rxn15882_c), EC 2.7.1.162
   ATP + N-Acetyl-beta-D-glucosamine ⇌ 2-acetamido-2-deoxy-1-O-phosphonato-alpha-D-glucopyranose + ADP + H+  (cytosol)
   Genes: sgn:SGRA_0649

69. N,N'-diacetylchitobiose:phosphate N-acetyl-D-glucosaminyltransferase (rxn16785_c), EC 2.4.1.280
   N-Acetyl-beta-D-glucosamine + 2-acetamido-2-deoxy-1-O-phosphonato-alpha-D-glucopyranose → Phosphate + Chitobiose  (cytosol)
   Genes: ccha:ELD05_02310

70. Diphthine:ammonia ligase (ADP-forming) (rxn06425_c), EC 6.3.1.14, 6.3.2.22
   Diphthine + ATP + NH3 ⇌ Diphthamide + ADP + Phosphate + H+  (cytosol)
   Genes: bif:N288_10915

71. GDP-mannose:D-Glc-beta-(1->4)-Glc-alpha-1-diphospho-ditrans,octacis-undecaprenol 3-alpha-mannosyltransferase (rxn16581_c), EC 2.4.1.252
   D-Glc-beta-(1->4)-Glc-alpha-1-diphospho-ditrans,octacis-undecaprenol + GDP-mannose ⇌ D-Man-alpha-(1->3)-D-Glc-beta-(1->4)-D-Glc-alpha-1-diphospho-ditrans,octacis-undecaprenol + GDP  (cytosol)
   Genes: fes:HER31_17020

72. Udp-N-Acetyl-D-Galactosamine:D-Glucuronyl-N-Acetyl-1,3-Beta-D-Galactosaminylproteoglycan Beta-1,4-N-Acetylgalactosaminyltransferase (rxn06741_c), EC 2.4.1.175
   D-Glucuronyl-N-acetyl-1,3-beta-D-galactosaminylproteoglycan + UDP-N-acetyl-D-galactosamine ⇌ N-Acetyl-beta-D-galactosaminyl-1,4-beta-D-glucuronyl-N-acetyl-1,3- beta-D-galactosaminylproteoglycan + UDP  (cytosol)
   Genes: this:HZT40_01845 or ag:BAC00523 or aym:YM304_30210

73. Acylphosphatase (rxn34191_c), EC 3.6.1.7
   H2O + 1,3-Bisphospho-D-glycerate → Phosphate + H+ + 3-Phosphoglycerate  (cytosol)
   Genes: bif:N288_03520

74. Atp:L-Selenomethione S-Adenosyltransferase (rxn03264_c), EC 2.5.1.6
   H2O + ATP + Selenomethionine ⇌ Se-Adenosylselenomethionine + Phosphate + PPi + H+  (cytosol)
   Genes: bif:N288_20220

75. acetyl-CoA:phosphinothricin N-acetyltransferase (rxn15875_c), EC 2.3.1.183
   L-2-Amino-4-(hydroxymethylphosphinyl)butanoate + Acetyl-CoA ⇌ N-Acetylphinothricin + CoA + H+  (cytosol)
   Genes: mmw:Mmwyl1_0488

76. Glycodeoxycholate amidohydrolase (rxn03094_c), EC 3.5.1.24
   Glycodeoxycholate + H2O ⇌ Deoxycholate + Glycine  (cytosol)
   Genes: metg:HT051_02635

77. Taurodeoxycholate amidohydrolase (rxn03095_c), EC 3.5.1.24
   Taurodeoxycholate + H2O ⇌ Taurine + Deoxycholate  (cytosol)
   Genes: metg:HT051_02635

78. 1.3.1.10-RXN (rxn37889_c), EC 1.3.1.104, 1.3.1.39
   Acyl-[acyl-carrier protein] + NADP ⇌ trans-2,3-Dehydroacyl-[acyl-carrier protein] + NADPH + H+  (cytosol)
   Genes: bif:N288_07750 or bif:N288_05665

79. Malate Oxidase (rxn20161_c), EC 1.1.3.3
   O2 + L-Malate → H2O2 + Oxaloacetate  (cytosol)
   Genes: bif:N288_10590

80. Aconitate Hydratase, Glyoxysome (rxn35518_c), EC 4.2.1.3
   Citrate ⇌ Isocitrate  (cytosol)
   Genes: bif:N288_11685

81. 4-Carboxy-4-hydroxy-2-oxoadipate hydro-lyase (rxn03272_c), EC 4.2.1.80
   4-Carboxy-4-hydroxy-2-oxoadipate ⇌ 4-Carboxy-2-oxo-3-hexenedioate + H2O  (cytosol)
   Genes: aja:AJAP_01980

82. Cofactor Pool (cofactor_rxn)
   0.005 Mn2+ + 0.005 Na+ + 0.005 Ca2+ + 0.005 K+ + 0.005 BIOT + 0.005 PAN + 0.005 Pyridoxol + 0.005 Folate + 0.005 Nicotinamide + 0.005 ABEE + 0.005 Riboflavin + 0.005 Thiamin + 0.005 Co2+ + 0.005 Mg + 0.005 Fe2+ + 0.005 Cl- + 0.005 Acetyl-CoA + 0.0005 CoA + 0.0005 FAD + 0.005 NAD + 0.005 NADH + 0.005 NADP + 0.005 NADPH + 0.005 ATP + 0.005 ADP + 0.5 Phosphate + 0.005 PPi + 0.005 GTP + 0.005 GDP → Cofactor Pool  (cytosol)

83. diacylglycerol kinase (n-C14:0) (rxn08295_c), EC 2.7.1.107
   1,2-Diacyl-sn-glycerol ditetradecanoyl + ATP ⇌ ADP + 1,2-ditetradecanoyl-sn-glycerol 3-phosphate  (cytosol)

84. CDP-diacylglycerol synthetase (n-C14:0) (rxn08307_c), EC 2.7.7.41
   1,2-ditetradecanoyl-sn-glycerol 3-phosphate + CTP ⇌ CDP-1,2-ditetradecanoylglycerol + PPi + H+  (cytosol)

85. Phosphatidylglycerol synthase (n-C14:0) (rxn09109_c), EC 2.7.8.5
   Glycerol-3-phosphate + CDP-1,2-ditetradecanoylglycerol ⇌ Phosphatidylglycerophosphate ditetradecanoyl + CMP  (cytosol)

86. Lipid composition (lipid_rxn)
   0.005 Phosphatidylglycerophosphate ditetradecanoyl + 0.005 Phosphatidylglycerophosphate dihexadecanoyl + 0.005 Phosphatidylglycerol dioctadecanoyl + 0.005 Diglucosyl-1,2 dipalmitoylglycerol + 0.005 Diglucosyl-1,2 dimyristoylglycerol + 0.005 Monoglucosyl-1,2 dipalmitoylglycerol + 0.005 Monoglucosyl-1,2 dimyristoylglycerol → Lipid  (cytosol)

87. 1-tetradecanoyl-sn-glycerol 3-phosphate O-acyltransferase (n-C14:0) (rxn08084_c), EC 2.3.1.51
   1-tetradecanoyl-sn-glycerol 3-phosphate + H+ + Myristoyl-ACP ⇌ 1,2-ditetradecanoyl-sn-glycerol 3-phosphate + ACP  (cytosol)

88. glycerol-3-phosphate acyltransferase (C14:0) (rxn08547_c), EC 2.3.1.15
   Glycerol-3-phosphate + Myristoyl-ACP ⇌ 1-tetradecanoyl-sn-glycerol 3-phosphate + ACP  (cytosol)

89. Peptidoglycan synthesis (peptidoglycan_rxn)
   Undecaprenyl-diphospho-N-acetylmuramoyl-(N-acetylglucosamine)-L-alanyl-gamma-D-glutamyl-L-lysyl-D-alanyl-D-alanine + Undecaprenyl-diphospho-N-acetylmuramoyl--N-acetylglucosamine-L-ala-D-glu-meso-2-6-diaminopimeloyl-D-ala-D-ala + 4 ATP + H2O → generic peptidoglycan (mass) + Bactoprenyl diphosphate + 0.5 D-Alanine + 4 ADP + 4 Phosphate  (cytosol)

90. Gram positive cell wall biosynthesis (GmPos_cellwall)
   0.05 Teichoic acid + 1.5 generic peptidoglycan (mass) → Cell Wall polymer  (cytosol)

91. Teichoic acid biosynthesis (teichoicacid_rxn)
   CDPglycerol + N-Acetyl-beta-D-mannosaminyl-1,4-N-acetyl-D- glucosaminyldiphosphoundecaprenol → Teichoic acid + CMP  (cytosol)

92. palmitoyl-UDP-glucosyltransferase (monoglucosyl) (rxn10280_c)
   1,2-Diacyl-sn-glycerol dihexadecanoyl + UDP-glucose ⇌ Monoglucosyl-1,2 dipalmitoylglycerol + UDP  (cytosol)

93. palmitoyl-UDP-glucosyltransferase (diglucosyl) (rxn10271_c)
   UDP-glucose + Monoglucosyl-1,2 dipalmitoylglycerol ⇌ Diglucosyl-1,2 dipalmitoylglycerol + UDP  (cytosol)

94. alcohol dehydrogenase [NAD(P)+] (rxn35958_c), EC 1.1.1.71
   NAD + H+ + Fenchyl alcohol ⇌ (R)-(+)-Citronellal + NADH  (cytosol)

95. Aldehyde Dehydrogenase [Nad(P)+] (rxn36479_c), EC 1.2.1.5
   H2O + NADP + (R)-(+)-Citronellal ⇌ NADPH + Decanoate  (cytosol)

96. DNA replication (dna_rxn)
   dATP + 0.5 dCTP + TTP + 0.5 dGTP + 4 ATP + H2O → DNA replication + 4 ADP + 4 Phosphate + PPi  (cytosol)

97. RNA transcription (rna_rxn)
   0.5 CTP + 0.5 UTP + 2 ATP + 0.5 GTP + H2O → RNA transcription + 2 ADP + 2 Phosphate + PPi  (cytosol)

98. myristoyl-UDP-glucosyltransferase (monoglucosyl) (rxn10281_c)
   UDP-glucose + 1,2-Diacyl-sn-glycerol ditetradecanoyl ⇌ UDP + Monoglucosyl-1,2 dimyristoylglycerol  (cytosol)

99. myristoyl-UDP-glucosyltransferase (diglucosyl) (rxn10272_c)
   Monoglucosyl-1,2 dimyristoylglycerol + UDP-glucose ⇌ Diglucosyl-1,2 dimyristoylglycerol + UDP  (cytosol)

100. diacylglycerol kinase (n-C16:0) (rxn34879_c), EC 2.7.1.107
   ATP + 1,2-Diacyl-sn-glycerol dihexadecanoyl ⇌ ADP + 1,2-dihexadecanoyl-sn-glycerol 3-phosphate  (cytosol)

101. Phospholipase A1 (phosphatidate, n-C16:0) (periplasm) (rxn09126_c), EC 3.1.1.32
   1,2-dihexadecanoyl-sn-glycerol 3-phosphate + H2O ⇌ 2-hexadecanoyl-sn-glycerol 3-phosphate + H+ + Palmitate  (cytosol)

102. Lysophospholipase L2 (2-acylglycerophosphotidate, n-C16:0) (rxn08820_c), EC 3.1.1.5
   H2O + 2-hexadecanoyl-sn-glycerol 3-phosphate ⇌ 2 H+ + Glycerol-3-phosphate + Palmitate  (cytosol)

103. Phosphatidylglycerol synthase (n-C16:0) (rxn09111_c), EC 2.7.8.5
   CDP-1,2-dihexadecanoylglycerol + Glycerol-3-phosphate ⇌ Phosphatidylglycerophosphate dihexadecanoyl + CMP  (cytosol)

104. Lysophospholipase L2 (2-acylglycerophosphotidate, n-C18:0) (rxn08822_c), EC 3.1.1.5
   H2O + 2-octadecanoyl-sn-glycerol 3-phosphate ⇌ 2 H+ + Glycerol-3-phosphate + ocdca  (cytosol)

105. Phospholipase A1 (phosphatidate, n-C18:0) (periplasm) (rxn09128_c), EC 3.1.1.32
   1,2-dioctadecanoyl-sn-glycerol 3-phosphate + H2O ⇌ 2-octadecanoyl-sn-glycerol 3-phosphate + H+ + ocdca  (cytosol)

106. CDP-diacylglycerol synthetase (n-C16:0) (rxn08309_c), EC 2.7.7.41
   CTP + 1,2-dihexadecanoyl-sn-glycerol 3-phosphate ⇌ PPi + H+ + CDP-1,2-dihexadecanoylglycerol  (cytosol)

107. Sodium Pump (rxn18910_c), EC 3.6.3.9, 7.2.2.l
   2 K+ [extracellular] + H2O [extracellular] + ATP [cytosol] + 3 Na+ [extracellular] ⇌ ADP [cytosol] + Phosphate [cytosol] + H+ [cytosol] + 2 K+ [cytosol] + 3 Na+ [cytosol]

108. Dehydropeptidase Ii (rxn38863_c), EC 3.5.1.14
   L-Serine + 2-Oxobutyrate → H2O + H+ + N-Acetyl-L-glutamate  (cytosol)

109. rxn40643_c, EC 1.14.14.47
   3 Reduced-flavodoxins + 4 O2 + 2 L-Arginine + 4 H+ ⇌ 3 Oxidized-flavodoxins + 4 H2O + 2 Citrulline + 2 NO  (cytosol)

110. nitric oxide, NAD(P)H2:oxygen oxidoreductase (rxn03990_c), EC 1.14.12.17
   NADH + 2 O2 + 2 NO → NAD + H+ + 2 Nitrate  (cytosol)

111. Acetyl-Coa Carboxylase (Biotin-Dependent) (rxn34705_c), EC 6.4.1.2
   Carboxybiotin-carboxyl-carrier protein + Acetyl-CoA ⇌ Holo-[carboxylase] + Malonyl-CoA  (cytosol)
   Genes: bif:N288_19650 or bif:N288_19645

112. B-Ketoacyl Synthetase (Octadecanoate) (rxn10029_c)
   16 NADPH + Acetyl-CoA + 23 H+ + 8 Malonyl-CoA → ocdca + 7 H2O + 16 NADP + 9 CoA + 8 CO2  (cytosol)

113. B-Ketoacyl Synthetase (Palmitate, N-C16:0) (rxn05291_c)
   14 NADPH + Acetyl-CoA + 20 H+ + 7 Malonyl-CoA → 6 H2O + 14 NADP + 8 CoA + 7 CO2 + Palmitate  (cytosol)

114. biotin carboxylase (rxn34708_c), EC 6.3.4.14
   ATP + H2CO3 + Holo-[carboxylase] ⇌ ADP + Phosphate + H+ + Carboxybiotin-carboxyl-carrier protein  (cytosol)
   Genes: bif:N288_17840 or bif:N288_09110

115. cardiolipin synthase (periplasmic, n-C18:0) (rxn08231_c)
   2 Phosphatidylglycerol dioctadecanoyl ⇌ cardiolipin tetraoctadecanoyl + Glycerol  (cytosol)

116. cardiolipin hydrolase (periplasm, n-C18:0) (rxn08224_c)
   cardiolipin tetraoctadecanoyl + H2O ⇌ 1,2-dioctadecanoyl-sn-glycerol 3-phosphate + Phosphatidylglycerol dioctadecanoyl  (cytosol)